A KEGG organism pathway
Organism: Caldalkalibacillus thermarum (Prokaryotes > Bacteria > Bacilli > Caldalkalibacillus)
The steps and any description are KEGG's general ones. This genome's genes are matched to them by orthology.
Only part of this genome's gene assignments is listed here. (part 1 of 2)

Reaction sequence 1:
(1) GTP => 2,5-Diamino-6-(5-phospho-D-ribosylamino)pyrimidin-4(3H)-one. GTP + 4 H2O <=> Formate + 2,5-Diamino-6-(5-phospho-D-ribosylamino)pyrimidin-4(3H)-one + 2 Orthophosphate (R00425, EC 3.5.4.25). Catalysed by 3,4-dihydroxy 2-butanone 4-phosphate synthase / GTP cyclohydrolase II: HUR95_12670.
(2) 2,5-Diamino-6-(5-phospho-D-ribosylamino)pyrimidin-4(3H)-one => 5-Amino-6-(5'-phosphoribosylamino)uracil. 2,5-Diamino-6-(5-phospho-D-ribosylamino)pyrimidin-4(3H)-one + H2O <=> 5-Amino-6-(5'-phosphoribosylamino)uracil + Ammonia (R03459, EC 3.5.4.26). Catalysed by diaminohydroxyphosphoribosylaminopyrimidine deaminase / 5-amino-6-(5-phosphoribosylamino)uracil reductase: ribD (HUR95_12680).
(3) 5-Amino-6-(5'-phosphoribosylamino)uracil => 5-Amino-6-(5'-phospho-D-ribitylamino)uracil. 5-Amino-6-(5'-phospho-D-ribitylamino)uracil + NADP+ <=> 5-Amino-6-(5'-phosphoribosylamino)uracil + NADPH + H+ (R03458, EC 1.1.1.193). Catalysed by diaminohydroxyphosphoribosylaminopyrimidine deaminase / 5-amino-6-(5-phosphoribosylamino)uracil reductase: ribD.
(4) 5-Amino-6-(5'-phospho-D-ribitylamino)uracil => 5-Amino-6-(1-D-ribitylamino)uracil. 5-Amino-6-(5'-phospho-D-ribitylamino)uracil + H2O <=> 5-Amino-6-(1-D-ribitylamino)uracil + Orthophosphate (R07280, EC 3.1.3.104). Catalysed by 5-amino-6-(5-phospho-D-ribitylamino)uracil phosphatase: HUR95_06755.
(5) New starting compound: D-Ribulose 5-phosphate => L-3,4-Dihydroxybutan-2-one 4-phosphate. D-Ribulose 5-phosphate <=> L-3,4-Dihydroxybutan-2-one 4-phosphate + Formate (R07281, EC 4.1.99.12). Catalysed by 3,4-dihydroxy 2-butanone 4-phosphate synthase / GTP cyclohydrolase II: HUR95_12670.
(6) 5-Amino-6-(1-D-ribitylamino)uracil + L-3,4-Dihydroxybutan-2-one 4-phosphate => 6,7-Dimethyl-8-(D-ribityl)lumazine. 5-Amino-6-(1-D-ribitylamino)uracil + L-3,4-Dihydroxybutan-2-one 4-phosphate <=> 6,7-Dimethyl-8-(D-ribityl)lumazine + 2 H2O + Orthophosphate (R04457, EC 2.5.1.78). Catalysed by 6,7-dimethyl-8-ribityllumazine synthase: ribE (HUR95_12665).
(7) 6,7-Dimethyl-8-(D-ribityl)lumazine => Riboflavin. 2 6,7-Dimethyl-8-(D-ribityl)lumazine <=> Riboflavin + 5-Amino-6-(1-D-ribitylamino)uracil (R00066, EC 2.5.1.9). Catalysed by riboflavin synthase: ribE (HUR95_12675).
(8) Riboflavin => FMN. ATP + Riboflavin <=> ADP + FMN (R00549, EC 2.7.1.26). Catalysed by riboflavin kinase / FMN adenylyltransferase: HUR95_11625.
(9) FMN => FAD. ATP + FMN <=> Diphosphate + FAD (R00161, EC 2.7.7.2). Catalysed by riboflavin kinase / FMN adenylyltransferase: HUR95_11625.

Reaction sequence 2:
(1) UMP <=> UDP. ATP + UMP <=> ADP + UDP (R00158, EC 2.7.4.22). Catalysed by uridylate kinase: pyrH (HUR95_11710).
(2) UDP <=> UTP. ATP + UDP <=> ADP + UTP (R00156, EC 2.7.4.6). Catalysed by nucleoside-diphosphate kinase: ndk (HUR95_09975).
(3) UTP => CTP. ATP + UTP + Ammonia <=> ADP + Orthophosphate + CTP (R00571, EC 6.3.4.2). Catalysed by CTP synthase: HUR95_01885. Alternatively: ATP + UTP + L-Glutamine + H2O <=> ADP + Orthophosphate + CTP + L-Glutamate (R00573, EC 6.3.4.2). Catalysed by CTP synthase: HUR95_01885.
(4) CTP <=> CDP. ATP + CDP <=> ADP + CTP (R00570, EC 2.7.4.6). Catalysed by nucleoside-diphosphate kinase: ndk.

Reaction sequence 3:
(1) L-Aspartate => Iminoaspartate. L-Aspartate + Oxygen <=> Iminoaspartate + Hydrogen peroxide (R00481, EC 1.4.3.16). Catalysed by L-aspartate oxidase: nadB (HUR95_03005).
(2) Iminoaspartate => Quinolinate. Quinolinate + 2 H2O + Orthophosphate <=> Iminoaspartate + Glycerone phosphate (R04292, EC 2.5.1.72). Catalysed by quinolinate synthase: nadA (HUR95_03015).
(3) Quinolinate => Nicotinate D-ribonucleotide. Nicotinate D-ribonucleotide + Diphosphate + CO2 <=> Quinolinate + 5-Phospho-alpha-D-ribose 1-diphosphate (R03348, EC 2.4.2.19). Catalysed by nicotinate-nucleotide pyrophosphorylase (carboxylating): nadC (HUR95_03010).
(4) Nicotinate D-ribonucleotide => Deamino-NAD+. ATP + Nicotinate D-ribonucleotide <=> Diphosphate + Deamino-NAD+ (R03005, EC 2.7.7.18). Catalysed by nicotinate-nucleotide adenylyltransferase: HUR95_14355.
(5) Deamino-NAD+ => NAD+. ATP + Deamino-NAD+ + Ammonia <=> AMP + Diphosphate + NAD+ (R00189, EC 6.3.1.5). Catalysed by NAD+ synthase: nadE (HUR95_14790).

Reaction sequence 4:
(1) L-Valine <=> 3-Methyl-2-oxobutanoic acid. L-Valine + 2-Oxoglutarate <=> 3-Methyl-2-oxobutanoic acid + L-Glutamate (R01214, EC 2.6.1.42). Catalysed by branched-chain amino acid aminotransferase: ilvE (HUR95_06945).
(2) 3-Methyl-2-oxobutanoic acid => 2-Dehydropantoate. 5,10-Methylenetetrahydrofolate + 3-Methyl-2-oxobutanoic acid + H2O <=> Tetrahydrofolate + 2-Dehydropantoate (R01226, EC 2.1.2.11). Catalysed by 3-methyl-2-oxobutanoate hydroxymethyltransferase: panB (HUR95_10125).
(3) 2-Dehydropantoate => (R)-Pantoate. (R)-Pantoate + NADP+ <=> 2-Dehydropantoate + NADPH + H+ (R02472, EC 1.1.1.169). Catalysed by 2-dehydropantoate 2-reductase: panE (HUR95_04595), HUR95_12515, HUR95_15280.
(4) New starting compound: L-Aspartate => beta-Alanine. L-Aspartate <=> beta-Alanine + CO2 (R00489, EC 4.1.1.11). Catalysed by aspartate 1-decarboxylase: HUR95_10135.
(5) (R)-Pantoate + beta-Alanine => Pantothenate. ATP + (R)-Pantoate + beta-Alanine <=> AMP + Diphosphate + Pantothenate (R02473, EC 6.3.2.1). Catalysed by pantoate--beta-alanine ligase: panC (HUR95_10130).

Reaction sequence 5:
(1) Pantothenate => D-4'-Phosphopantothenate. ATP + Pantothenate <=> ADP + D-4'-Phosphopantothenate (R03018, EC 2.7.1.33). Catalysed by type III pantothenate kinase: HUR95_02885.
(2) D-4'-Phosphopantothenate => (R)-4'-Phosphopantothenoyl-L-cysteine. CTP + D-4'-Phosphopantothenate + L-Cysteine <=> CMP + Diphosphate + (R)-4'-Phosphopantothenoyl-L-cysteine (R04231, EC 6.3.2.5). Catalysed by phosphopantothenoylcysteine decarboxylase / phosphopantothenate---cysteine ligase: coaBC (HUR95_10455).
(3) (R)-4'-Phosphopantothenoyl-L-cysteine => Pantetheine 4'-phosphate. (R)-4'-Phosphopantothenoyl-L-cysteine <=> Pantetheine 4'-phosphate + CO2 (R03269, EC 4.1.1.36). Catalysed by phosphopantothenoylcysteine decarboxylase / phosphopantothenate---cysteine ligase: coaBC.
(4) Pantetheine 4'-phosphate => Dephospho-CoA. ATP + Pantetheine 4'-phosphate <=> Diphosphate + Dephospho-CoA (R03035, EC 2.7.7.3). Catalysed by pantetheine-phosphate adenylyltransferase: coaD (HUR95_12590).
(5) Dephospho-CoA => CoA. ATP + Dephospho-CoA <=> ADP + CoA (R00130, EC 2.7.1.24). Catalysed by dephospho-CoA kinase: coaE (HUR95_06850).

Reaction sequence 6 (genes listed for only part of it):
(1) Pimeloyl-[acyl-carrier protein] => 8-Amino-7-oxononanoate. Pimeloyl-[acyl-carrier protein] + L-Alanine <=> 8-Amino-7-oxononanoate + Acyl-carrier protein + CO2 (R10124, EC 2.3.1.47). Catalysed by 8-amino-7-oxononanoate synthase: bioF (HUR95_16685).
(2) New starting compound: Pimeloyl-CoA => 8-Amino-7-oxononanoate. Pimeloyl-CoA + L-Alanine <=> 8-Amino-7-oxononanoate + CoA + CO2 (R03210, EC 2.3.1.47). Catalysed by 8-amino-7-oxononanoate synthase: bioF.
(3) 8-Amino-7-oxononanoate => 7,8-Diaminononanoate. Reaction R03231.
- Alternative to step 3: 8-Amino-7-oxononanoate => 7,8-Diaminononanoate. L-Lysine + 8-Amino-7-oxononanoate <=> L-2-Aminoadipate 6-semialdehyde + 7,8-Diaminononanoate (R10699, EC 2.6.1.105). Catalysed by lysine---8-amino-7-oxononanoate aminotransferase: bioA (HUR95_16680).
(4) 7,8-Diaminononanoate => Dethiobiotin. ATP + 7,8-Diaminononanoate + CO2 <=> ADP + Orthophosphate + Dethiobiotin (R03182, EC 6.3.3.3). Catalysed by dethiobiotin synthetase: bioD (HUR95_16690).
(5) Dethiobiotin => Biotin. Dethiobiotin + Sulfur donor + 2 S-Adenosyl-L-methionine + 2 e- + 2 H+ <=> Biotin + 2 L-Methionine + 2 5'-Deoxyadenosine (R01078, EC 2.8.1.6). Catalysed by biotin synthase: bioB (HUR95_16695).

Reaction sequence 7:
(1) GTP => (8S)-3',8-Cyclo-7,8-dihydroguanosine 5'-triphosphate. GTP + S-Adenosyl-L-methionine + Reduced acceptor <=> (8S)-3',8-Cyclo-7,8-dihydroguanosine 5'-triphosphate + 5'-Deoxyadenosine + L-Methionine + Acceptor (R09394, EC 4.1.99.22). Catalysed by GTP 3',8-cyclase: moaA (HUR95_13640).
(2) (8S)-3',8-Cyclo-7,8-dihydroguanosine 5'-triphosphate => Precursor Z. (8S)-3',8-Cyclo-7,8-dihydroguanosine 5'-triphosphate + H2O <=> Precursor Z + Diphosphate (R11372, EC 4.6.1.17). Catalysed by cyclic pyranopterin monophosphate synthase: moaC (HUR95_04260).
(3) Precursor Z => Molybdopterin. Precursor Z + 2 Thiocarboxy-[sulfur-carrier protein] <=> Molybdopterin + 2 Sulfur-carrier protein (R09395, EC 2.8.1.12). Catalysed by molybdopterin synthase catalytic subunit: HUR95_13620.
(4) Molybdopterin => Adenylated molybdopterin. ATP + Molybdopterin <=> Diphosphate + Adenylated molybdopterin (R09726, EC 2.7.7.75). Catalysed by molybdopterin adenylyltransferase: HUR95_07740.
(5) Adenylated molybdopterin => Molybdoenzyme molybdenum cofactor. Adenylated molybdopterin + Molybdate <=> Molybdoenzyme molybdenum cofactor + AMP + H2O (R09735, EC 2.10.1.1). Catalysed by molybdopterin molybdotransferase: HUR95_13625, HUR95_13655, HUR95_13660.

Reaction sequence 8:
(1) IMP => N6-(1,2-Dicarboxyethyl)-AMP. GTP + IMP + L-Aspartate <=> GDP + Orthophosphate + N6-(1,2-Dicarboxyethyl)-AMP (R01135, EC 6.3.4.4). Catalysed by adenylosuccinate synthase: HUR95_02265.
(2) N6-(1,2-Dicarboxyethyl)-AMP => AMP. N6-(1,2-Dicarboxyethyl)-AMP <=> Fumarate + AMP (R01083, EC 4.3.2.2). Catalysed by adenylosuccinate lyase: purB (HUR95_04515).
(3) AMP => ADP. ATP + AMP <=> 2 ADP (R00127, EC 2.7.4.3). Catalysed by adenylate kinase: HUR95_03330.
(4) ADP => ATP. ATP + NDP <=> ADP + Nucleoside triphosphate (R00331, EC 2.7.4.6). Catalysed by nucleoside-diphosphate kinase: ndk.

Reaction sequence 9:
(1) Tetrahydrofolate => 5,10-Methylenetetrahydrofolate. 5,10-Methylenetetrahydrofolate + Glycine + H2O <=> Tetrahydrofolate + L-Serine (R00945, EC 2.1.2.1). Catalysed by glycine hydroxymethyltransferase: HUR95_01785.
(2) 5,10-Methylenetetrahydrofolate <=> 5,10-Methenyltetrahydrofolate. 5,10-Methylenetetrahydrofolate + NADP+ <=> 5,10-Methenyltetrahydrofolate + NADPH (R01220, EC 1.5.1.5). Catalysed by methylenetetrahydrofolate dehydrogenase (NADP+) / methenyltetrahydrofolate cyclohydrolase: folD (HUR95_09630).
(3) 5,10-Methenyltetrahydrofolate <=> 10-Formyltetrahydrofolate. 5,10-Methenyltetrahydrofolate + H2O <=> 10-Formyltetrahydrofolate + H+ (R01655, EC 3.5.4.9). Catalysed by methylenetetrahydrofolate dehydrogenase (NADP+) / methenyltetrahydrofolate cyclohydrolase: folD.
(4) 10-Formyltetrahydrofolate => Tetrahydrofolate. Tetrahydrofolate + Formate + ATP <=> ADP + Orthophosphate + 10-Formyltetrahydrofolate (R00943, EC 6.3.4.3). Catalysed by formate--tetrahydrofolate ligase: HUR95_06505.

Reaction sequence 10:
(1) Octanoyl-[acp] => [Lipoyl-carrier protein E2]-N6-octanoyl-L-lysine. Octanoyl-[acp] + Lipoyl-carrier protein E2 <=> [Lipoyl-carrier protein E2]-N6-octanoyl-L-lysine + Acyl-carrier protein (R12427, EC 2.3.1.181). Catalysed by lipoyl(octanoyl) transferase: lipB (HUR95_09760).
(2) [Lipoyl-carrier protein E2]-N6-octanoyl-L-lysine => Enzyme N6-(dihydrolipoyl)lysine. [Lipoyl-carrier protein E2]-N6-octanoyl-L-lysine + [Fe-S] cluster scaffold protein carrying a [4Fe-4S]2+ cluster + 2 S-Adenosyl-L-methionine + 2 Reduced [2Fe-2S] ferredoxin + 8 H+ <=> Enzyme N6-(dihydrolipoyl)lysine + [Fe-S] cluster scaffold protein + 2 Hydrogen sulfide + 4 Fe2+ + 2 L-Methionine + 2 5'-Deoxyadenosine + 2 Oxidized [2Fe-2S] ferredoxin (R12423, EC 2.8.1.8). Catalysed by lipoyl synthase: lipA (HUR95_16215).
(3) From the substrate of step 1: Octanoyl-[acp] => [Glycine cleavage system H]-N6-octanoyl-L-lysine. Octanoyl-[acp] + Glycine cleavage system H <=> [Glycine cleavage system H]-N6-octanoyl-L-lysine + Acyl-carrier protein (R12428, EC 2.3.1.181). Catalysed by lipoyl(octanoyl) transferase: lipB; lipoyl(octanoyl) transferase: HUR95_09890.
(4) [Glycine cleavage system H]-N6-octanoyl-L-lysine => Dihydrolipoylprotein. [Glycine cleavage system H]-N6-octanoyl-L-lysine + [Fe-S] cluster scaffold protein carrying a [4Fe-4S]2+ cluster + 2 S-Adenosyl-L-methionine + 2 Reduced [2Fe-2S] ferredoxin + 8 H+ <=> Dihydrolipoylprotein + [Fe-S] cluster scaffold protein + 2 Hydrogen sulfide + 4 Fe2+ + 2 L-Methionine + 2 5'-Deoxyadenosine + 2 Oxidized [2Fe-2S] ferredoxin (R12424, EC 2.8.1.8). Catalysed by lipoyl synthase: lipA.

Reaction sequence 11:
(1) Uroporphyrinogen III => Precorrin 2. 2 S-Adenosyl-L-methionine + Uroporphyrinogen III <=> 2 S-Adenosyl-L-homocysteine + Precorrin 2 (R03194, EC 2.1.1.107). Catalysed by uroporphyrin-III C-methyltransferase: cobA (HUR95_00260).
(2) Precorrin 2 => Sirohydrochlorin. Precorrin 2 + NAD+ <=> Sirohydrochlorin + NADH + H+ (R03947, EC 1.3.1.76). Catalysed by precorrin-2 dehydrogenase: HUR95_16735.
(3) Sirohydrochlorin => Cobalt-sirohydrochlorin. Sirohydrochlorin + Cobalt ion <=> Cobalt-sirohydrochlorin + 2 H+ (R05807, EC 4.99.1.3). Catalysed by sirohydrochlorin cobaltochelatase: HUR95_16790.
(4) Cobalt-sirohydrochlorin => Cobalt-factor III. Cobalt-sirohydrochlorin + S-Adenosyl-L-methionine <=> Cobalt-factor III + S-Adenosyl-L-homocysteine (R05808, EC 2.1.1.151). Catalysed by precorrin-2/cobalt-factor-2 C20-methyltransferase: cobI (HUR95_16765).
(5) Cobalt-factor III => Cobalt-precorrin 4. S-Adenosyl-L-methionine + Cobalt-factor III + Reduced acceptor <=> S-Adenosyl-L-homocysteine + Cobalt-precorrin 4 + Acceptor (R11580, EC 2.1.1.272). Catalysed by cobalt-factor III methyltransferase: cobJ (HUR95_16795).
(6) Cobalt-precorrin 4 => Cobalt-precorrin 5A. Cobalt-precorrin 4 + S-Adenosyl-L-methionine <=> Cobalt-precorrin 5A + S-Adenosyl-L-homocysteine (R05810, EC 2.1.1.271). Catalysed by precorrin-4/cobalt-precorrin-4 C11-methyltransferase: cobM (HUR95_16760).
(7) Cobalt-precorrin 5A => Cobalt-precorrin 5B. Cobalt-precorrin 5A + H2O <=> Cobalt-precorrin 5B + Acetaldehyde (R07772, EC 3.7.1.12). Catalysed by cobalt-precorrin 5A hydrolase: HUR95_16755.
(8) Cobalt-precorrin 5B => Cobalt-precorrin 6. Cobalt-precorrin 5B + S-Adenosyl-L-methionine <=> Cobalt-precorrin 6 + S-Adenosyl-L-homocysteine (R07773, EC 2.1.1.195). Catalysed by cobalt-precorrin-5B (C1)-methyltransferase: HUR95_16775.
(9) Cobalt-precorrin 6 => Cobalt-dihydro-precorrin 6. Cobalt-precorrin 6 + NADH + H+ <=> Cobalt-dihydro-precorrin 6 + NAD+ (R05812, EC 1.3.1.106). Catalysed by precorrin-6A/cobalt-precorrin-6A reductase: cobK (HUR95_16785).
(10) Cobalt-dihydro-precorrin 6 => Cobalt-precorrin 7. Cobalt-dihydro-precorrin 6 + S-Adenosyl-L-methionine <=> Cobalt-precorrin 7 + S-Adenosyl-L-homocysteine + CO2 (R07774, EC 2.1.1.196). Catalysed by precorrin-6B C5,15-methyltransferase / cobalt-precorrin-6B C5,C15-methyltransferase: HUR95_16770.
(11) Cobalt-precorrin 7 => Cobalt-precorrin 8. Cobalt-precorrin 7 + S-Adenosyl-L-methionine <=> Cobalt-precorrin 8 + S-Adenosyl-L-homocysteine (R07775, EC 2.1.1.289). Catalysed by precorrin-6B C5,15-methyltransferase / cobalt-precorrin-6B C5,C15-methyltransferase: HUR95_16770.
(12) Cobalt-precorrin 8 <=> Cobyrinate (R05814, EC 5.4.99.60). Catalysed by precorrin-8X/cobalt-precorrin-8 methylmutase: HUR95_16780.
(13) Cobyrinate => Cob(II)yrinate a,c diamide. Cobyrinate + 2 L-Glutamine + 2 ATP + 2 H2O <=> Cob(II)yrinate a,c diamide + 2 L-Glutamate + 2 ADP + 2 Orthophosphate (R05815, EC 6.3.5.11). Catalysed by cobyrinic acid a,c-diamide synthase: HUR95_16750.

Reaction sequence 12 (genes listed for only part of it):
(1) Cob(II)yrinate a,c diamide => Adenosyl cobyrinate a,c diamide. 2 ATP + 2 Cob(II)yrinate a,c diamide + [Reduced NADPH---hemoprotein reductase] <=> 2 Triphosphate + 2 Adenosyl cobyrinate a,c diamide + [Oxidized NADPH---hemoprotein reductase] (R12184, EC 2.5.1.17). Catalysed by cob(I)alamin adenosyltransferase: HUR95_16550.
(2) Adenosyl cobyrinate a,c diamide => Adenosyl cobyrinate hexaamide. Adenosyl cobyrinate a,c diamide + 4 L-Glutamine + 4 ATP + 4 H2O <=> Adenosyl cobyrinate hexaamide + 4 L-Glutamate + 4 Orthophosphate + 4 ADP (R05225, EC 6.3.5.10). Catalysed by adenosylcobyric acid synthase: HUR95_16745.
(3) Adenosyl cobyrinate hexaamide => Adenosyl cobinamide. ATP + Adenosyl cobyrinate hexaamide + (R)-1-Aminopropan-2-ol <=> ADP + Orthophosphate + Adenosyl cobinamide (R07302, EC 6.3.1.10). Catalysed by adenosylcobinamide-phosphate synthase: cbiB (HUR95_16585).
(4) Adenosyl cobinamide => Adenosyl cobinamide phosphate. Adenosyl cobinamide + ATP <=> Adenosyl cobinamide phosphate + ADP (R05221, EC 2.7.1.156). Catalysed by adenosylcobinamide kinase / adenosylcobinamide-phosphate guanylyltransferase: HUR95_16575. Alternatively: Adenosyl cobinamide + GTP <=> Adenosyl cobinamide phosphate + GDP (R06558, EC 2.7.1.156). Catalysed by adenosylcobinamide kinase / adenosylcobinamide-phosphate guanylyltransferase: HUR95_16575.
- Alternative to steps 3-4: Adenosyl cobyrinate hexaamide => Adenosyl cobinamide phosphate. Adenosyl cobyrinate hexaamide + D-1-Aminopropan-2-ol O-phosphate + ATP <=> Adenosyl cobinamide phosphate + ADP + Orthophosphate (R06529, EC 6.3.1.10). Catalysed by adenosylcobinamide-phosphate synthase: cbiB.
(5) Adenosyl cobinamide phosphate => Adenosine-GDP-cobinamide. Adenosyl cobinamide phosphate + GTP <=> Adenosine-GDP-cobinamide + Diphosphate (R05222, EC 2.7.7.62). Catalysed by adenosylcobinamide kinase / adenosylcobinamide-phosphate guanylyltransferase: HUR95_16575.
(6) New starting compound: Dimethylbenzimidazole => N1-(5-Phospho-alpha-D-ribosyl)-5,6-dimethylbenzimidazole. Nicotinate D-ribonucleotide + Dimethylbenzimidazole <=> Nicotinate + N1-(5-Phospho-alpha-D-ribosyl)-5,6-dimethylbenzimidazole + H+ (R04148, EC 2.4.2.21). Catalysed by nicotinate-nucleotide--dimethylbenzimidazole phosphoribosyltransferase: cobT (HUR95_16740).
(7) N1-(5-Phospho-alpha-D-ribosyl)-5,6-dimethylbenzimidazole => alpha-Ribazole. Reaction R04594.
(8) Adenosine-GDP-cobinamide + alpha-Ribazole => Cobamide coenzyme. Cobamide coenzyme + GMP <=> Adenosine-GDP-cobinamide + alpha-Ribazole (R05223, EC 2.7.8.26). Catalysed by adenosylcobinamide-GDP ribazoletransferase: cobS (HUR95_16570).

Reaction sequence 13 (genes listed for only part of it):
(1) Chorismate <=> Isochorismate (R01717, EC 5.4.4.2). Catalysed by menaquinone-specific isochorismate synthase: HUR95_10770.
(2) Isochorismate => 2-Succinyl-5-enolpyruvyl-6-hydroxy-3-cyclohexene-1-carboxylate. Isochorismate + 2-Oxoglutarate <=> 2-Succinyl-5-enolpyruvyl-6-hydroxy-3-cyclohexene-1-carboxylate + CO2 (R08165, EC 2.2.1.9). Catalysed by 2-succinyl-5-enolpyruvyl-6-hydroxy-3-cyclohexene-1-carboxylate synthase: menD (HUR95_10775).
(3) 2-Succinyl-5-enolpyruvyl-6-hydroxy-3-cyclohexene-1-carboxylate => (1R,6R)-6-Hydroxy-2-succinylcyclohexa-2,4-diene-1-carboxylate. 2-Succinyl-5-enolpyruvyl-6-hydroxy-3-cyclohexene-1-carboxylate <=> (1R,6R)-6-Hydroxy-2-succinylcyclohexa-2,4-diene-1-carboxylate + Pyruvate (R08166, EC 4.2.99.20). Catalysed by 2-succinyl-6-hydroxy-2,4-cyclohexadiene-1-carboxylate synthase: menH (HUR95_10780).
(4) (1R,6R)-6-Hydroxy-2-succinylcyclohexa-2,4-diene-1-carboxylate => 2-Succinylbenzoate. 2-Succinylbenzoate + H2O <=> (1R,6R)-6-Hydroxy-2-succinylcyclohexa-2,4-diene-1-carboxylate (R04031, EC 4.2.1.113). Catalysed by o-succinylbenzoate synthase: menC (HUR95_08640).
(5) 2-Succinylbenzoate => 2-Succinylbenzoyl-CoA. ATP + 2-Succinylbenzoate + CoA <=> AMP + Diphosphate + 2-Succinylbenzoyl-CoA (R04030, EC 6.2.1.26). Catalysed by o-succinylbenzoate---CoA ligase: HUR95_10790.
(6) 2-Succinylbenzoyl-CoA => 1,4-Dihydroxy-2-naphthoyl-CoA. 2-Succinylbenzoyl-CoA <=> 1,4-Dihydroxy-2-naphthoyl-CoA + H2O (R07263, EC 4.1.3.36). Catalysed by naphthoate synthase: menB (HUR95_10785).
(7) 1,4-Dihydroxy-2-naphthoyl-CoA => 1,4-Dihydroxy-2-naphthoate. Reaction R07262.
(8) 1,4-Dihydroxy-2-naphthoate + all-trans-Polyprenyl diphosphate => Demethylmenaquinol. all-trans-Polyprenyl diphosphate + 1,4-Dihydroxy-2-naphthoate <=> Demethylmenaquinol + Diphosphate + CO2 (R10757, EC 2.5.1.74). Catalysed by 1,4-dihydroxy-2-naphthoate polyprenyltransferase: HUR95_10760.

The pathway described above: Biosynthesis of cofactors - Caldalkalibacillus thermarum
KEGG pathway cthu01240
Class: Pathway map
